One subsystem of Gonzalez2010_N_pharaonis_metabolism (ankueken/concordant_complexes), a genome-scale metabolic model of an organism or community that the file does not name: 6 reactions.
The model file names no subsystems; reactions are grouped by the subsystem or pathway that their identifiers have in BiGG, VMH, KEGG or MetaCyc, so a group may be only a fragment of its pathway.

1. 3-Hydroxypropionyl-CoA hydro-lyase
   3-Hydroxypropionyl-CoA <=> H2O + Propenoyl-CoA  (intracellular)

2. Propanoyl-CoA:(acceptor) 2,3-oxidoreductase
   Propanoyl-CoA + FAD <=> FADH2 + Propenoyl-CoA  (intracellular)

3. L-Aspartate 1-carboxy-lyase
   L-Aspartate + H+ => CO2 + beta-Alanine  (intracellular)

4. 3-Aminopropanoate:2-oxoglutarate aminotransferase
   2-Oxoglutarate + beta-Alanine => 3-Oxopropanoate + L-Glutamate  (intracellular)

5. 3-Oxopropanoate:NAD+ oxidoreductase (decarboxylating,
   3-Oxopropanoate + CoA + NAD+ => CO2 + NADH + Acetyl-CoA + H+  (intracellular)

6. (R)-Pantoate:beta-alanine ligase (AMP-forming)
   (R)-Pantoate + ATP + beta-Alanine => Pyrophosphate + Pantothenate + AMP + 2 H+  (intracellular)

Subsystem: beta-Alanine metabolism